blankName (bsc-life/mteapy): Vitamin A metabolism
Organism: Homo sapiens
10 reactions and 8 genes.

1. Lecithin Retinol Acyltransferase (MAR01501)
   PC-LD pool + retinol => 2-lysolecithin pool + retinyl-ester  (cytosol)
   Genes: LRAT
   Evidence: PMID 14596594, 1503811, 15474300
   MetaNetX MNXR101235

2. Lecithin Retinol Acyltransferase (11-Cis) (MAR01506), EC 1.14.14.1
   11-cis-retinol + PC-LD pool => 2-lysolecithin pool + retinyl-ester  (cytosol)
   Evidence: PMID 1503811
   MetaNetX MNXR101236

3. Lecithin Retinol Acyltransferase (9-Cis) (MAR01507), EC 5.4.99.7
   9-cis-retinol + PC-LD pool => 2-lysolecithin pool + Fatty Acid 9-Cis-Retinol  (cytosol)
   Evidence: PMID 1503811
   MetaNetX MNXR101238

4. Retinol Dehydrogenase (9-Cis, NADPH) (MAR01690), EC 1.1.1.105
   9-cis-retinol + NADP+ => 9-cis-retinal + H+ + NADPH  (cytosol)
   Genes: RDH11 or RDH8 or RDH12 or RDH13 or SDR16C5 or RDH14
   Evidence: PMID 12226107, 12372410, 12435598, 1503811, 15258582, 15322982
   Rhea 54917, 54916; MetaNetX MNXR103442

5. MAR02993, EC 2.5.1.18
   9-cis-retinal + H+ + NADPH + O2 => 4-OH-retinal + H2O + NADP+  (cytosol)
   Evidence: PMID 9647871
   MetaNetX MNXR103569

6. MAR02960, EC 2.5.1.18
   11-cis-retinal + H+ + NADPH + O2 => 4-OH-9-cis-retinal + H2O + NADP+  (cytosol)
   Evidence: PMID 9647871
   MetaNetX MNXR103567

7. Glucuronosyltransferase (MAR03031), EC 2.4.1.17
   UDP-glucuronate + Rac-5,6-Epoxy-Retinoate => rac-5,6-epoxy-retinoyl-beta-D-glucuronide + UDP  (cytosol)
   Genes: UGT1A1
   Evidence: PMID 10702251

8. MAR03036, EC 1.14.99.1
   H2O + 2 NAD+ + Vitamin A2 <=> 3 H+ + 2 NADH + All-Trans-3,4-Didehydroretinoate  (cytosol)
   Evidence: PMID 9647871
   MetaNetX MNXR103629

9. MAR03041, EC 2.1.1.6
   13,14-Epoxy-Retinol <=> 14-Hydroxy-4,14-Retro-Retinol  (cytosol)
   Evidence: PMID 9647871
   MetaNetX MNXR103640

10. MAR03131
   H2O + 13,14-Epoxy-Retinol <=> 13,14-Dihydroxy-Retinol  (cytosol)
   Evidence: PMID 7642543
   MetaNetX MNXR103679

Genes: LRAT, RDH11, RDH8, RDH12, RDH13, SDR16C5, RDH14, UGT1A1